A KEGG organism pathway
Organism: Polynucleobacter yangtzensis (Prokaryotes > Bacteria > Betaproteobacteria > Polynucleobacter) (part 1 of 6)
Derived from the reference map by orthology, which does not show that the pathway is active here.

[Reaction sequence 1]
1) Acetyl-[acyl-carrier protein] + Malonyl-[acyl-carrier protein] <=> Acetoacetyl-[acp]. Acetyl-[acyl-carrier protein] + Malonyl-[acyl-carrier protein] <=> Acetoacetyl-[acp] + CO2 + Acyl-carrier protein (R04355, EC 2.3.1.179). Catalysed by 3-oxoacyl-[acyl-carrier-protein] synthase II: fabF (PKF023_04500).
2) Acetoacetyl-[acp] <=> (3R)-3-Hydroxybutanoyl-[acyl-carrier protein]. (3R)-3-Hydroxybutanoyl-[acyl-carrier protein] + NADP+ <=> Acetoacetyl-[acp] + NADPH + H+ (R04533, EC 1.1.1.100). Catalysed by 3-oxoacyl-[acyl-carrier protein] reductase: PKF023_02230, PKF023_03540, fabG (PKF023_04480), PKF023_10690.
3) (3R)-3-Hydroxybutanoyl-[acyl-carrier protein] <=> But-2-enoyl-[acyl-carrier protein]. (3R)-3-Hydroxybutanoyl-[acyl-carrier protein] <=> But-2-enoyl-[acyl-carrier protein] + H2O (R04428, EC 4.2.1.59). Catalysed by 3-hydroxyacyl-[acyl-carrier-protein] dehydratase: fabZ (PKF023_05740).
4) But-2-enoyl-[acyl-carrier protein] <=> Butyryl-[acp]. Butyryl-[acp] + NAD+ <=> But-2-enoyl-[acyl-carrier protein] + NADH + H+ (R04429, EC 1.3.1.9). Catalysed by enoyl-[acyl-carrier protein] reductase I: fabI (PKF023_11770). Alternatively: Butyryl-[acp] + NADP+ <=> But-2-enoyl-[acyl-carrier protein] + NADPH + H+ (R04430, EC 1.3.1.10). Catalysed by enoyl-[acyl-carrier protein] reductase I: fabI.
5) Butyryl-[acp] + Malonyl-[acyl-carrier protein] <=> 3-Oxohexanoyl-[acp]. Butyryl-[acp] + Malonyl-[acyl-carrier protein] <=> 3-Oxohexanoyl-[acp] + CO2 + Acyl-carrier protein (R04952, EC 2.3.1.179). Catalysed by 3-oxoacyl-[acyl-carrier-protein] synthase II: fabF.
6) 3-Oxohexanoyl-[acp] <=> (3R)-3-Hydroxyhexanoyl-[acyl-carrier protein]. (3R)-3-Hydroxyhexanoyl-[acyl-carrier protein] + NADP+ <=> 3-Oxohexanoyl-[acp] + NADPH + H+ (R04953, EC 1.1.1.100). Catalysed by 3-oxoacyl-[acyl-carrier protein] reductase: PKF023_02230, PKF023_03540, fabG, PKF023_10690.
7) (3R)-3-Hydroxyhexanoyl-[acyl-carrier protein] <=> trans-Hex-2-enoyl-[acp]. (3R)-3-Hydroxyhexanoyl-[acyl-carrier protein] <=> trans-Hex-2-enoyl-[acp] + H2O (R04954, EC 4.2.1.59). Catalysed by 3-hydroxyacyl-[acyl-carrier-protein] dehydratase: fabZ.
8) trans-Hex-2-enoyl-[acp] <=> Hexanoyl-[acp]. Hexanoyl-[acp] + NAD+ <=> trans-Hex-2-enoyl-[acp] + NADH + H+ (R04955, EC 1.3.1.9). Catalysed by enoyl-[acyl-carrier protein] reductase I: fabI. Alternatively: Hexanoyl-[acp] + NADP+ <=> trans-Hex-2-enoyl-[acp] + NADPH + H+ (R04956, EC 1.3.1.10). Catalysed by enoyl-[acyl-carrier protein] reductase I: fabI.
9) Hexanoyl-[acp] + Malonyl-[acyl-carrier protein] <=> 3-Oxooctanoyl-[acp]. Hexanoyl-[acp] + Malonyl-[acyl-carrier protein] <=> 3-Oxooctanoyl-[acp] + CO2 + Acyl-carrier protein (R04957, EC 2.3.1.179). Catalysed by 3-oxoacyl-[acyl-carrier-protein] synthase II: fabF.
10) 3-Oxooctanoyl-[acp] <=> (3R)-3-Hydroxyoctanoyl-[acyl-carrier protein]. (3R)-3-Hydroxyoctanoyl-[acyl-carrier protein] + NADP+ <=> 3-Oxooctanoyl-[acp] + NADPH + H+ (R04536, EC 1.1.1.100). Catalysed by 3-oxoacyl-[acyl-carrier protein] reductase: PKF023_02230, PKF023_03540, fabG, PKF023_10690.
11) (3R)-3-Hydroxyoctanoyl-[acyl-carrier protein] <=> trans-Oct-2-enoyl-[acp]. (3R)-3-Hydroxyoctanoyl-[acyl-carrier protein] <=> trans-Oct-2-enoyl-[acp] + H2O (R04537, EC 4.2.1.59). Catalysed by 3-hydroxyacyl-[acyl-carrier-protein] dehydratase: fabZ.
12) trans-Oct-2-enoyl-[acp] <=> Octanoyl-[acp]. Octanoyl-[acp] + NAD+ <=> trans-Oct-2-enoyl-[acp] + NADH + H+ (R04958, EC 1.3.1.9). Catalysed by enoyl-[acyl-carrier protein] reductase I: fabI. Alternatively: Octanoyl-[acp] + NADP+ <=> trans-Oct-2-enoyl-[acp] + NADPH + H+ (R04959, EC 1.3.1.10). Catalysed by enoyl-[acyl-carrier protein] reductase I: fabI.
13) Octanoyl-[acp] + Malonyl-[acyl-carrier protein] <=> 3-Oxodecanoyl-[acp]. Octanoyl-[acp] + Malonyl-[acyl-carrier protein] <=> 3-Oxodecanoyl-[acp] + CO2 + Acyl-carrier protein (R04960, EC 2.3.1.179). Catalysed by 3-oxoacyl-[acyl-carrier-protein] synthase II: fabF.
14) 3-Oxodecanoyl-[acp] <=> (3R)-3-Hydroxydecanoyl-[acyl-carrier protein]. (3R)-3-Hydroxydecanoyl-[acyl-carrier protein] + NADP+ <=> 3-Oxodecanoyl-[acp] + NADPH (R04534, EC 1.1.1.100). Catalysed by 3-oxoacyl-[acyl-carrier protein] reductase: PKF023_02230, PKF023_03540, fabG, PKF023_10690.
15) (3R)-3-Hydroxydecanoyl-[acyl-carrier protein] <=> trans-Dec-2-enoyl-[acp]. (3R)-3-Hydroxydecanoyl-[acyl-carrier protein] <=> trans-Dec-2-enoyl-[acp] + H2O (R04535, EC 4.2.1.59). Catalysed by 3-hydroxyacyl-[acyl-carrier-protein] dehydratase: fabZ.
16) trans-Dec-2-enoyl-[acp] <=> Decanoyl-[acp]. Decanoyl-[acp] + NAD+ <=> trans-Dec-2-enoyl-[acp] + NADH + H+ (R04961, EC 1.3.1.9). Catalysed by enoyl-[acyl-carrier protein] reductase I: fabI. Alternatively: Decanoyl-[acp] + NADP+ <=> trans-Dec-2-enoyl-[acp] + NADPH + H+ (R04962, EC 1.3.1.10). Catalysed by enoyl-[acyl-carrier protein] reductase I: fabI.
17) Decanoyl-[acp] + Malonyl-[acyl-carrier protein] <=> 3-Oxododecanoyl-[acp]. Decanoyl-[acp] + Malonyl-[acyl-carrier protein] <=> 3-Oxododecanoyl-[acp] + CO2 + Acyl-carrier protein (R04963, EC 2.3.1.179). Catalysed by 3-oxoacyl-[acyl-carrier-protein] synthase II: fabF.
18) 3-Oxododecanoyl-[acp] <=> (3R)-3-Hydroxydodecanoyl-[acyl-carrier protein]. (3R)-3-Hydroxydodecanoyl-[acyl-carrier protein] + NADP+ <=> 3-Oxododecanoyl-[acp] + NADPH + H+ (R04964, EC 1.1.1.100). Catalysed by 3-oxoacyl-[acyl-carrier protein] reductase: PKF023_02230, PKF023_03540, fabG, PKF023_10690.
19) (3R)-3-Hydroxydodecanoyl-[acyl-carrier protein] <=> trans-Dodec-2-enoyl-[acp]. (3R)-3-Hydroxydodecanoyl-[acyl-carrier protein] <=> trans-Dodec-2-enoyl-[acp] + H2O (R04965, EC 4.2.1.59). Catalysed by 3-hydroxyacyl-[acyl-carrier-protein] dehydratase: fabZ.
20) trans-Dodec-2-enoyl-[acp] <=> Dodecanoyl-[acyl-carrier protein]. Dodecanoyl-[acyl-carrier protein] + NAD+ <=> trans-Dodec-2-enoyl-[acp] + NADH + H+ (R04724, EC 1.3.1.9). Catalysed by enoyl-[acyl-carrier protein] reductase I: fabI. Alternatively: Dodecanoyl-[acyl-carrier protein] + NADP+ <=> trans-Dodec-2-enoyl-[acp] + NADPH + H+ (R04725, EC 1.3.1.10). Catalysed by enoyl-[acyl-carrier protein] reductase I: fabI.
21) Dodecanoyl-[acyl-carrier protein] + Malonyl-[acyl-carrier protein] <=> 3-Oxotetradecanoyl-[acp]. Dodecanoyl-[acyl-carrier protein] + Malonyl-[acyl-carrier protein] <=> 3-Oxotetradecanoyl-[acp] + CO2 + Acyl-carrier protein (R04726, EC 2.3.1.179). Catalysed by 3-oxoacyl-[acyl-carrier-protein] synthase II: fabF.
22) 3-Oxotetradecanoyl-[acp] <=> (3R)-3-Hydroxytetradecanoyl-[acyl-carrier protein]. (3R)-3-Hydroxytetradecanoyl-[acyl-carrier protein] + NADP+ <=> 3-Oxotetradecanoyl-[acp] + NADPH + H+ (R04566, EC 1.1.1.100). Catalysed by 3-oxoacyl-[acyl-carrier protein] reductase: PKF023_02230, PKF023_03540, fabG, PKF023_10690.
23) (3R)-3-Hydroxytetradecanoyl-[acyl-carrier protein] <=> trans-Tetradec-2-enoyl-[acp]. (3R)-3-Hydroxytetradecanoyl-[acyl-carrier protein] <=> trans-Tetradec-2-enoyl-[acp] + H2O (R04568, EC 4.2.1.59). Catalysed by 3-hydroxyacyl-[acyl-carrier-protein] dehydratase: fabZ.
24) trans-Tetradec-2-enoyl-[acp] <=> Tetradecanoyl-[acp]. Tetradecanoyl-[acp] + NAD+ <=> trans-Tetradec-2-enoyl-[acp] + NADH + H+ (R04966, EC 1.3.1.9). Catalysed by enoyl-[acyl-carrier protein] reductase I: fabI. Alternatively: Tetradecanoyl-[acp] + NADP+ <=> trans-Tetradec-2-enoyl-[acp] + NADPH + H+ (R04967, EC 1.3.1.10). Catalysed by enoyl-[acyl-carrier protein] reductase I: fabI.
25) Tetradecanoyl-[acp] + Malonyl-[acyl-carrier protein] <=> 3-Oxohexadecanoyl-[acp]. Tetradecanoyl-[acp] + Malonyl-[acyl-carrier protein] <=> 3-Oxohexadecanoyl-[acp] + CO2 + Acyl-carrier protein (R04968, EC 2.3.1.179). Catalysed by 3-oxoacyl-[acyl-carrier-protein] synthase II: fabF.
26) 3-Oxohexadecanoyl-[acp] <=> (3R)-3-Hydroxypalmitoyl-[acyl-carrier protein]. (3R)-3-Hydroxypalmitoyl-[acyl-carrier protein] + NADP+ <=> 3-Oxohexadecanoyl-[acp] + NADPH + H+ (R04543, EC 1.1.1.100). Catalysed by 3-oxoacyl-[acyl-carrier protein] reductase: PKF023_02230, PKF023_03540, fabG, PKF023_10690.
27) (3R)-3-Hydroxypalmitoyl-[acyl-carrier protein] <=> trans-Hexadec-2-enoyl-[acp]. (3R)-3-Hydroxypalmitoyl-[acyl-carrier protein] <=> trans-Hexadec-2-enoyl-[acp] + H2O (R04544, EC 4.2.1.59). Catalysed by 3-hydroxyacyl-[acyl-carrier-protein] dehydratase: fabZ.
28) trans-Hexadec-2-enoyl-[acp] <=> Hexadecanoyl-[acp]. Hexadecanoyl-[acp] + NAD+ <=> trans-Hexadec-2-enoyl-[acp] + NADH + H+ (R04969, EC 1.3.1.9). Catalysed by enoyl-[acyl-carrier protein] reductase I: fabI. Alternatively: Hexadecanoyl-[acp] + NADP+ <=> trans-Hexadec-2-enoyl-[acp] + NADPH + H+ (R04970, EC 1.3.1.10). Catalysed by enoyl-[acyl-carrier protein] reductase I: fabI.

[Reaction sequence 2]
1) Palmitoyl-CoA <=> trans-Hexadec-2-enoyl-CoA. Palmitoyl-CoA + FAD <=> trans-Hexadec-2-enoyl-CoA + FADH2 (R01279, EC 1.3.8.7). Catalysed by acyl-CoA dehydrogenase: PKF023_06260.
2) trans-Hexadec-2-enoyl-CoA <=> (S)-3-Hydroxyhexadecanoyl-CoA. (S)-3-Hydroxyhexadecanoyl-CoA <=> trans-Hexadec-2-enoyl-CoA + H2O (R04738, EC 4.2.1.17). Catalysed by enoyl-CoA hydratase: PKF023_01570.
3) (S)-3-Hydroxyhexadecanoyl-CoA <=> 3-Oxopalmitoyl-CoA. (S)-3-Hydroxyhexadecanoyl-CoA + NAD+ <=> 3-Oxopalmitoyl-CoA + NADH + H+ (R04737, EC 1.1.1.35). Catalysed by 3-hydroxyacyl-CoA dehydrogenase: PKF023_09110.
4) 3-Oxopalmitoyl-CoA <=> Tetradecanoyl-CoA + Acetyl-CoA. Tetradecanoyl-CoA + Acetyl-CoA <=> CoA + 3-Oxopalmitoyl-CoA (R03991, EC 2.3.1.16). Catalysed by acetyl-CoA acyltransferase: PKF023_09100.
5) Tetradecanoyl-CoA <=> trans-Tetradec-2-enoyl-CoA. Tetradecanoyl-CoA + FAD <=> trans-Tetradec-2-enoyl-CoA + FADH2 (R03990, EC 1.3.8.7). Catalysed by acyl-CoA dehydrogenase: PKF023_06260.
6) trans-Tetradec-2-enoyl-CoA <=> (S)-3-Hydroxytetradecanoyl-CoA. (S)-3-Hydroxytetradecanoyl-CoA <=> trans-Tetradec-2-enoyl-CoA + H2O (R04740, EC 4.2.1.17). Catalysed by enoyl-CoA hydratase: PKF023_01570.
7) (S)-3-Hydroxytetradecanoyl-CoA <=> 3-Oxotetradecanoyl-CoA. (S)-3-Hydroxytetradecanoyl-CoA + NAD+ <=> 3-Oxotetradecanoyl-CoA + NADH (R04739, EC 1.1.1.35). Catalysed by 3-hydroxyacyl-CoA dehydrogenase: PKF023_09110.
8) 3-Oxotetradecanoyl-CoA <=> Lauroyl-CoA + Acetyl-CoA. Lauroyl-CoA + Acetyl-CoA <=> CoA + 3-Oxotetradecanoyl-CoA (R03858, EC 2.3.1.16). Catalysed by acetyl-CoA acyltransferase: PKF023_09100.
9) Lauroyl-CoA <=> 2-trans-Dodecenoyl-CoA. Lauroyl-CoA + FAD <=> 2-trans-Dodecenoyl-CoA + FADH2 (R03857, EC 1.3.8.7). Catalysed by acyl-CoA dehydrogenase: PKF023_06260.
10) 2-trans-Dodecenoyl-CoA <=> (S)-3-Hydroxydodecanoyl-CoA. (S)-3-Hydroxydodecanoyl-CoA <=> 2-trans-Dodecenoyl-CoA + H2O (R04170, EC 4.2.1.17). Catalysed by enoyl-CoA hydratase: PKF023_01570.
11) (S)-3-Hydroxydodecanoyl-CoA <=> 3-Oxododecanoyl-CoA. (S)-3-Hydroxydodecanoyl-CoA + NAD+ <=> 3-Oxododecanoyl-CoA + NADH + H+ (R04741, EC 1.1.1.35). Catalysed by 3-hydroxyacyl-CoA dehydrogenase: PKF023_09110.
12) 3-Oxododecanoyl-CoA <=> Decanoyl-CoA + Acetyl-CoA. Decanoyl-CoA + Acetyl-CoA <=> CoA + 3-Oxododecanoyl-CoA (R04742, EC 2.3.1.16). Catalysed by acetyl-CoA acyltransferase: PKF023_09100.
13) Decanoyl-CoA <=> trans-Dec-2-enoyl-CoA. Decanoyl-CoA + FAD <=> trans-Dec-2-enoyl-CoA + FADH2 (R04754, EC 1.3.8.7). Catalysed by acyl-CoA dehydrogenase: PKF023_06260.
14) trans-Dec-2-enoyl-CoA <=> (S)-Hydroxydecanoyl-CoA. (S)-Hydroxydecanoyl-CoA <=> trans-Dec-2-enoyl-CoA + H2O (R04744, EC 4.2.1.17). Catalysed by enoyl-CoA hydratase: PKF023_01570.
15) (S)-Hydroxydecanoyl-CoA <=> 3-Oxodecanoyl-CoA. (S)-Hydroxydecanoyl-CoA + NAD+ <=> 3-Oxodecanoyl-CoA + NADH + H+ (R04743, EC 1.1.1.35). Catalysed by 3-hydroxyacyl-CoA dehydrogenase: PKF023_09110.
16) 3-Oxodecanoyl-CoA <=> Octanoyl-CoA + Acetyl-CoA. Octanoyl-CoA + Acetyl-CoA <=> CoA + 3-Oxodecanoyl-CoA (R03778, EC 2.3.1.16). Catalysed by acetyl-CoA acyltransferase: PKF023_09100.
17) Octanoyl-CoA <=> trans-Oct-2-enoyl-CoA. Octanoyl-CoA + FAD <=> trans-Oct-2-enoyl-CoA + FADH2 (R03777, EC 1.3.8.7). Catalysed by acyl-CoA dehydrogenase: PKF023_06260.
18) trans-Oct-2-enoyl-CoA <=> (S)-3-Hydroxyoctanoyl-CoA. (S)-3-Hydroxyoctanoyl-CoA <=> trans-Oct-2-enoyl-CoA + H2O (R04746, EC 4.2.1.17). Catalysed by enoyl-CoA hydratase: PKF023_01570.
19) (S)-3-Hydroxyoctanoyl-CoA <=> 3-Oxooctanoyl-CoA. (S)-3-Hydroxyoctanoyl-CoA + NAD+ <=> 3-Oxooctanoyl-CoA + NADH + H+ (R04745, EC 1.1.1.35). Catalysed by 3-hydroxyacyl-CoA dehydrogenase: PKF023_09110.
20) 3-Oxooctanoyl-CoA <=> Hexanoyl-CoA + Acetyl-CoA. Hexanoyl-CoA + Acetyl-CoA <=> CoA + 3-Oxooctanoyl-CoA (R04747, EC 2.3.1.16). Catalysed by acetyl-CoA acyltransferase: PKF023_09100.
21) Hexanoyl-CoA <=> trans-Hex-2-enoyl-CoA. Hexanoyl-CoA + FAD <=> trans-Hex-2-enoyl-CoA + FADH2 (R04751, EC 1.3.8.7). Catalysed by acyl-CoA dehydrogenase: PKF023_06260.
22) trans-Hex-2-enoyl-CoA <=> (S)-Hydroxyhexanoyl-CoA. (S)-Hydroxyhexanoyl-CoA <=> trans-Hex-2-enoyl-CoA + H2O (R04749, EC 4.2.1.17). Catalysed by enoyl-CoA hydratase: PKF023_01570.
23) (S)-Hydroxyhexanoyl-CoA <=> 3-Oxohexanoyl-CoA. (S)-Hydroxyhexanoyl-CoA + NAD+ <=> 3-Oxohexanoyl-CoA + NADH + H+ (R04748, EC 1.1.1.35). Catalysed by 3-hydroxyacyl-CoA dehydrogenase: PKF023_09110.
24) 3-Oxohexanoyl-CoA <=> Butanoyl-CoA + Acetyl-CoA. Acetyl-CoA + Butanoyl-CoA <=> CoA + 3-Oxohexanoyl-CoA (R01177, EC 2.3.1.16, 2.3.1.9). Catalysed by acetyl-CoA C-acetyltransferase: PKF023_09610; acetyl-CoA acyltransferase: PKF023_09100.
25) Butanoyl-CoA <=> Crotonoyl-CoA. Butanoyl-CoA + FAD <=> FADH2 + Crotonoyl-CoA (R01175, EC 1.3.8.7). Catalysed by acyl-CoA dehydrogenase: PKF023_06260.
26) Crotonoyl-CoA <=> (S)-3-Hydroxybutanoyl-CoA. (S)-3-Hydroxybutanoyl-CoA <=> Crotonoyl-CoA + H2O (R03026, EC 4.2.1.17). Catalysed by enoyl-CoA hydratase: PKF023_01570.
27) (S)-3-Hydroxybutanoyl-CoA <=> Acetoacetyl-CoA. (S)-3-Hydroxybutanoyl-CoA + NAD+ <=> Acetoacetyl-CoA + NADH + H+ (R01975, EC 1.1.1.35). Catalysed by 3-hydroxyacyl-CoA dehydrogenase: PKF023_09110.
28) Acetoacetyl-CoA <=> Acetyl-CoA. 2 Acetyl-CoA <=> CoA + Acetoacetyl-CoA (R00238, EC 2.3.1.16, 2.3.1.9). Catalysed by acetyl-CoA C-acetyltransferase: PKF023_09610; acetyl-CoA acyltransferase: PKF023_09100.

[Reaction sequence 3 (genes listed for only part of it)]
1) GTP <=> Formamidopyrimidine nucleoside triphosphate. GTP + H2O <=> Formamidopyrimidine nucleoside triphosphate (R00428, EC 3.5.4.16). Catalysed by GTP cyclohydrolase IA: folE (PKF023_03080); GTP cyclohydrolase IB: folE2 (PKF023_15520).
2) Formamidopyrimidine nucleoside triphosphate <=> 2,5-Diaminopyrimidine nucleoside triphosphate. Formamidopyrimidine nucleoside triphosphate + H2O <=> 2,5-Diaminopyrimidine nucleoside triphosphate + Formate (R05046, EC 3.5.4.16). Catalysed by GTP cyclohydrolase IA: folE; GTP cyclohydrolase IB: folE2.
3) 2,5-Diaminopyrimidine nucleoside triphosphate <=> 2,5-Diamino-6-(5'-triphosphoryl-3',4'-trihydroxy-2'-oxopentyl)-amino-4-oxopyrimidine (R05048, EC 3.5.4.16). Catalysed by GTP cyclohydrolase IA: folE; GTP cyclohydrolase IB: folE2.
4) 2,5-Diamino-6-(5'-triphosphoryl-3',4'-trihydroxy-2'-oxopentyl)-amino-4-oxopyrimidine <=> 7,8-Dihydroneopterin 3'-triphosphate. 7,8-Dihydroneopterin 3'-triphosphate + H2O <=> 2,5-Diamino-6-(5'-triphosphoryl-3',4'-trihydroxy-2'-oxopentyl)-amino-4-oxopyrimidine (R04639, EC 3.5.4.16). Catalysed by GTP cyclohydrolase IA: folE; GTP cyclohydrolase IB: folE2.
5) 7,8-Dihydroneopterin 3'-triphosphate <=> Dihydroneopterin phosphate. 7,8-Dihydroneopterin 3'-triphosphate + H2O <=> Dihydroneopterin phosphate + Diphosphate (R04638, EC 3.6.1.67). Catalysed by dihydroneopterin triphosphate diphosphatase: ntpA (PKF023_17450).
6) Dihydroneopterin phosphate <=> 7,8-Dihydroneopterin. Reaction R04621. No gene is listed for this step.
7) 7,8-Dihydroneopterin <=> 6-(Hydroxymethyl)-7,8-dihydropterin. 7,8-Dihydroneopterin <=> Glycolaldehyde + 6-(Hydroxymethyl)-7,8-dihydropterin (R03504, EC 4.1.2.25). Catalysed by 7,8-dihydroneopterin aldolase/epimerase/oxygenase: folB (PKF023_18470).
8) 6-(Hydroxymethyl)-7,8-dihydropterin <=> 6-Hydroxymethyl-7,8-dihydropterin diphosphate. ATP + 6-(Hydroxymethyl)-7,8-dihydropterin <=> AMP + 6-Hydroxymethyl-7,8-dihydropterin diphosphate (R03503, EC 2.7.6.3). Catalysed by 2-amino-4-hydroxy-6-hydroxymethyldihydropteridine diphosphokinase: folK (PKF023_16130).
9) From the product of step 7: 6-(Hydroxymethyl)-7,8-dihydropterin <=> Dihydropteroate. 6-(Hydroxymethyl)-7,8-dihydropterin + 4-Aminobenzoate <=> Dihydropteroate + H2O (R03066, EC 2.5.1.15). Catalysed by dihydropteroate synthase: folP (PKF023_10140).
10) From the product of step 8: 6-Hydroxymethyl-7,8-dihydropterin diphosphate <=> Dihydropteroate. 6-Hydroxymethyl-7,8-dihydropterin diphosphate + 4-Aminobenzoate <=> Diphosphate + Dihydropteroate (R03067, EC 2.5.1.15). Catalysed by dihydropteroate synthase: folP.
11) Dihydropteroate <=> Dihydrofolate. ATP + Dihydropteroate + L-Glutamate <=> ADP + Orthophosphate + Dihydrofolate (R02237, EC 6.3.2.12, 6.3.2.17). Catalysed by dihydrofolate synthase / folylpolyglutamate synthase: folC (PKF023_08130).
12) Dihydrofolate <=> Tetrahydrofolate. Tetrahydrofolate + NAD+ <=> Dihydrofolate + NADH + H+ (R00936, EC 1.5.1.3). Catalysed by dihydrofolate reductase: folA (PKF023_04280). Alternatively: Tetrahydrofolate + NADP+ <=> Dihydrofolate + NADPH + H+ (R00939, EC 1.5.1.3). Catalysed by dihydrofolate reductase: folA.

[Reaction sequence 4]
1) Acetyl-CoA + Oxaloacetate <=> Citrate. Citrate + CoA <=> Acetyl-CoA + H2O + Oxaloacetate (R00351, EC 2.3.3.1). Catalysed by citrate synthase: gltA (PKF023_08010), PKF023_08970.
2) Citrate <=> Isocitrate. Citrate <=> cis-Aconitate + H2O (R01325, EC 4.2.1.3). Catalysed by aconitate hydratase 2 / 2-methylisocitrate dehydratase: acnB (PKF023_09750). Then: Isocitrate <=> cis-Aconitate + H2O (R01900, EC 4.2.1.3). Catalysed by aconitate hydratase 2 / 2-methylisocitrate dehydratase: acnB. Alternatively: Citrate <=> Isocitrate (R01324, EC 4.2.1.3). Catalysed by aconitate hydratase 2 / 2-methylisocitrate dehydratase: acnB.
3) Isocitrate <=> 2-Oxoglutarate. Isocitrate + NADP+ <=> Oxalosuccinate + NADPH + H+ (R01899, EC 1.1.1.42). Catalysed by isocitrate dehydrogenase: icd2 (PKF023_04140). Then: Oxalosuccinate <=> 2-Oxoglutarate + CO2 (R00268, EC 1.1.1.42). Catalysed by isocitrate dehydrogenase: icd2. Alternatively: Isocitrate + NADP+ <=> 2-Oxoglutarate + CO2 + NADPH + H+ (R00267, EC 1.1.1.42). Catalysed by isocitrate dehydrogenase: icd2.
4) 2-Oxoglutarate + Enzyme N6-(lipoyl)lysine => [Dihydrolipoyllysine-residue succinyltransferase] S-succinyldihydrolipoyllysine. 2-Oxoglutarate + Thiamin diphosphate <=> 3-Carboxy-1-hydroxypropyl-ThPP + CO2 (R00621, EC 1.2.4.2). Catalysed by 2-oxoglutarate dehydrogenase E1 component: sucA (PKF023_08700). Then: 3-Carboxy-1-hydroxypropyl-ThPP + Enzyme N6-(lipoyl)lysine <=> [Dihydrolipoyllysine-residue succinyltransferase] S-succinyldihydrolipoyllysine + Thiamin diphosphate (R03316, EC 1.2.4.2). Catalysed by 2-oxoglutarate dehydrogenase E1 component: sucA. Alternatively: 2-Oxoglutarate + Enzyme N6-(lipoyl)lysine <=> [Dihydrolipoyllysine-residue succinyltransferase] S-succinyldihydrolipoyllysine + CO2 (R01700, EC 1.2.4.2). Catalysed by 2-oxoglutarate dehydrogenase E1 component: sucA.
5) [Dihydrolipoyllysine-residue succinyltransferase] S-succinyldihydrolipoyllysine => Succinyl-CoA + Enzyme N6-(dihydrolipoyl)lysine. Succinyl-CoA + Enzyme N6-(dihydrolipoyl)lysine <=> CoA + [Dihydrolipoyllysine-residue succinyltransferase] S-succinyldihydrolipoyllysine (R02570, EC 2.3.1.61). Catalysed by 2-oxoglutarate dehydrogenase E2 component (dihydrolipoamide succinyltransferase): sucB (PKF023_08710).
6) Enzyme N6-(dihydrolipoyl)lysine <=> Enzyme N6-(lipoyl)lysine. Enzyme N6-(dihydrolipoyl)lysine + NAD+ <=> Enzyme N6-(lipoyl)lysine + NADH + H+ (R07618, EC 1.8.1.4). Catalysed by dihydrolipoyl dehydrogenase: lpd (PKF023_07740), odhL (PKF023_08720).
7) Succinyl-CoA <=> Succinate. ATP + Succinate + CoA <=> ADP + Orthophosphate + Succinyl-CoA (R00405, EC 6.2.1.5). Catalysed by succinyl-CoA synthetase alpha subunit: sucD (PKF023_16720); succinyl-CoA synthetase beta subunit: sucC (PKF023_16730).
8) Succinate <=> Fumarate. Quinone + Succinate <=> Hydroquinone + Fumarate (R02164, EC 1.3.5.1). Catalysed by succinate dehydrogenase flavoprotein subunit: sdhA (PKF023_07980); succinate dehydrogenase iron-sulfur subunit: sdhB (PKF023_07990); succinate dehydrogenase cytochrome b subunit: sdhC (PKF023_07960); succinate dehydrogenase membrane anchor subunit: sdhD (PKF023_07970).
9) Fumarate <=> (S)-Malate. (S)-Malate <=> Fumarate + H2O (R01082, EC 4.2.1.2). Catalysed by fumarate hydratase, class I: PKF023_11050.
10) (S)-Malate <=> Oxaloacetate. (S)-Malate + NAD+ <=> Oxaloacetate + NADH + H+ (R00342, EC 1.1.1.37). Catalysed by malate dehydrogenase: mdH (PKF023_07940).

[Reaction sequence 5]
1) Pyruvate <=> (S)-2-Acetolactate. (S)-2-Acetolactate + CO2 <=> 2 Pyruvate (R00226, EC 2.2.1.6). Catalysed by acetolactate synthase I/II/III large subunit: ilvB (PKF023_10630); acetolactate synthase I/III small subunit: ilvH (PKF023_10620).
2) (S)-2-Acetolactate <=> 3-Hydroxy-3-methyl-2-oxobutanoic acid (R05071, EC 1.1.1.86). Catalysed by ketol-acid reductoisomerase: ilvC (PKF023_10610).
3) 3-Hydroxy-3-methyl-2-oxobutanoic acid => (R)-2,3-Dihydroxy-3-methylbutanoate. (R)-2,3-Dihydroxy-3-methylbutanoate + NADP+ <=> 3-Hydroxy-3-methyl-2-oxobutanoic acid + NADPH + H+ (R04440, EC 1.1.1.86). Catalysed by ketol-acid reductoisomerase: ilvC.
- Alternative to steps 2-3: (S)-2-Acetolactate => (R)-2,3-Dihydroxy-3-methylbutanoate. (R)-2,3-Dihydroxy-3-methylbutanoate + NADP+ <=> (S)-2-Acetolactate + NADPH + H+ (R04439, EC 1.1.1.86). Catalysed by ketol-acid reductoisomerase: ilvC.
4) (R)-2,3-Dihydroxy-3-methylbutanoate <=> 3-Methyl-2-oxobutanoic acid. (R)-2,3-Dihydroxy-3-methylbutanoate <=> 3-Methyl-2-oxobutanoic acid + H2O (R04441, EC 4.2.1.9). Catalysed by dihydroxy-acid dehydratase: ilvD_2 (PKF023_12430).
5) 3-Methyl-2-oxobutanoic acid <=> L-Valine. L-Valine + 2-Oxoglutarate <=> 3-Methyl-2-oxobutanoic acid + L-Glutamate (R01214, EC 2.6.1.42). Catalysed by branched-chain amino acid aminotransferase: PKF023_03520, ilvE (PKF023_16620).
6) New starting compound: 2-Oxobutanoate <=> (S)-2-Aceto-2-hydroxybutanoate. Pyruvate + 2-Oxobutanoate <=> (S)-2-Aceto-2-hydroxybutanoate + CO2 (R08648, EC 2.2.1.6). Catalysed by acetolactate synthase I/II/III large subunit: ilvB; acetolactate synthase I/III small subunit: ilvH.
7) (S)-2-Aceto-2-hydroxybutanoate <=> (R)-3-Hydroxy-3-methyl-2-oxopentanoate (R05069, EC 1.1.1.86). Catalysed by ketol-acid reductoisomerase: ilvC.
8) (R)-3-Hydroxy-3-methyl-2-oxopentanoate => (R)-2,3-Dihydroxy-3-methylpentanoate. (R)-2,3-Dihydroxy-3-methylpentanoate + NADP+ <=> (R)-3-Hydroxy-3-methyl-2-oxopentanoate + NADPH + H+ (R05068, EC 1.1.1.86). Catalysed by ketol-acid reductoisomerase: ilvC.
9) (R)-2,3-Dihydroxy-3-methylpentanoate <=> (S)-3-Methyl-2-oxopentanoic acid. (R)-2,3-Dihydroxy-3-methylpentanoate <=> (S)-3-Methyl-2-oxopentanoic acid + H2O (R05070, EC 4.2.1.9). Catalysed by dihydroxy-acid dehydratase: ilvD_2.
10) (S)-3-Methyl-2-oxopentanoic acid <=> L-Isoleucine. L-Isoleucine + 2-Oxoglutarate <=> (S)-3-Methyl-2-oxopentanoic acid + L-Glutamate (R02199, EC 2.6.1.42). Catalysed by branched-chain amino acid aminotransferase: PKF023_03520, ilvE.

[Reaction sequence 6]
1) 5-Phospho-alpha-D-ribose 1-diphosphate + L-Glutamine <=> 5-Phosphoribosylamine. 5-Phosphoribosylamine + Diphosphate + L-Glutamate <=> L-Glutamine + 5-Phospho-alpha-D-ribose 1-diphosphate + H2O (R01072, EC 2.4.2.14). Catalysed by amidophosphoribosyltransferase: purF (PKF023_08160).
2) 5-Phosphoribosylamine <=> 5'-Phosphoribosylglycinamide. ATP + 5-Phosphoribosylamine + Glycine <=> ADP + Orthophosphate + 5'-Phosphoribosylglycinamide (R04144, EC 6.3.4.13). Catalysed by phosphoribosylamine---glycine ligase: purD (PKF023_13030).
3) 5'-Phosphoribosylglycinamide <=> 5'-Phosphoribosyl-N-formylglycinamide. 10-Formyltetrahydrofolate + 5'-Phosphoribosylglycinamide <=> Tetrahydrofolate + 5'-Phosphoribosyl-N-formylglycinamide (R04325, EC 2.1.2.2). Catalysed by phosphoribosylglycinamide formyltransferase 1: purN (PKF023_15880).
4) 5'-Phosphoribosyl-N-formylglycinamide <=> 2-(Formamido)-N1-(5'-phosphoribosyl)acetamidine. ATP + 5'-Phosphoribosyl-N-formylglycinamide + L-Glutamine + H2O <=> ADP + Orthophosphate + 2-(Formamido)-N1-(5'-phosphoribosyl)acetamidine + L-Glutamate (R04463, EC 6.3.5.3). Catalysed by phosphoribosylformylglycinamidine synthase: purL (PKF023_09730).
5) 2-(Formamido)-N1-(5'-phosphoribosyl)acetamidine <=> Aminoimidazole ribotide. ATP + 2-(Formamido)-N1-(5'-phosphoribosyl)acetamidine <=> ADP + Orthophosphate + Aminoimidazole ribotide (R04208, EC 6.3.3.1). Catalysed by phosphoribosylformylglycinamidine cyclo-ligase: purM (PKF023_16080).
6) Aminoimidazole ribotide <=> 5-Carboxyamino-1-(5-phospho-D-ribosyl)imidazole. ATP + Aminoimidazole ribotide + HCO3- <=> ADP + Orthophosphate + 5-Carboxyamino-1-(5-phospho-D-ribosyl)imidazole (R07404, EC 6.3.4.18). Catalysed by 5-(carboxyamino)imidazole ribonucleotide synthase: purK (PKF023_16560).
7) 5-Carboxyamino-1-(5-phospho-D-ribosyl)imidazole <=> 1-(5-Phospho-D-ribosyl)-5-amino-4-imidazolecarboxylate (R07405, EC 5.4.99.18). Catalysed by 5-(carboxyamino)imidazole ribonucleotide mutase: purE (PKF023_16570).
8) 1-(5-Phospho-D-ribosyl)-5-amino-4-imidazolecarboxylate <=> 1-(5'-Phosphoribosyl)-5-amino-4-(N-succinocarboxamide)-imidazole. ATP + 1-(5-Phospho-D-ribosyl)-5-amino-4-imidazolecarboxylate + L-Aspartate <=> ADP + Orthophosphate + 1-(5'-Phosphoribosyl)-5-amino-4-(N-succinocarboxamide)-imidazole (R04591, EC 6.3.2.6). Catalysed by phosphoribosylaminoimidazole-succinocarboxamide synthase: purC (PKF023_16580).
9) 1-(5'-Phosphoribosyl)-5-amino-4-(N-succinocarboxamide)-imidazole <=> 1-(5'-Phosphoribosyl)-5-amino-4-imidazolecarboxamide. 1-(5'-Phosphoribosyl)-5-amino-4-(N-succinocarboxamide)-imidazole <=> Fumarate + 1-(5'-Phosphoribosyl)-5-amino-4-imidazolecarboxamide (R04559, EC 4.3.2.2). Catalysed by adenylosuccinate lyase: purB (PKF023_16410).
10) 1-(5'-Phosphoribosyl)-5-amino-4-imidazolecarboxamide <=> 1-(5'-Phosphoribosyl)-5-formamido-4-imidazolecarboxamide. 10-Formyltetrahydrofolate + 1-(5'-Phosphoribosyl)-5-amino-4-imidazolecarboxamide <=> Tetrahydrofolate + 1-(5'-Phosphoribosyl)-5-formamido-4-imidazolecarboxamide (R04560, EC 2.1.2.3). Catalysed by phosphoribosylaminoimidazolecarboxamide formyltransferase / IMP cyclohydrolase: purH (PKF023_17310).
11) 1-(5'-Phosphoribosyl)-5-formamido-4-imidazolecarboxamide <=> IMP. IMP + H2O <=> 1-(5'-Phosphoribosyl)-5-formamido-4-imidazolecarboxamide (R01127, EC 3.5.4.10). Catalysed by phosphoribosylaminoimidazolecarboxamide formyltransferase / IMP cyclohydrolase: purH.

[Reaction sequence 7]
1) L-Aspartate <=> 4-Phospho-L-aspartate. ATP + L-Aspartate <=> ADP + 4-Phospho-L-aspartate (R00480, EC 2.7.2.4). Catalysed by aspartate kinase: ask (PKF023_08920).
2) 4-Phospho-L-aspartate <=> L-Aspartate 4-semialdehyde. L-Aspartate 4-semialdehyde + Orthophosphate + NADP+ <=> 4-Phospho-L-aspartate + NADPH + H+ (R02291, EC 1.2.1.11). Catalysed by aspartate-semialdehyde dehydrogenase: asd (PKF023_08060).
3) L-Aspartate 4-semialdehyde <=> (2S,4S)-4-Hydroxy-2,3,4,5-tetrahydrodipicolinate. L-Aspartate 4-semialdehyde + Pyruvate <=> (2S,4S)-4-Hydroxy-2,3,4,5-tetrahydrodipicolinate + H2O (R10147, EC 4.3.3.7). Catalysed by 4-hydroxy-tetrahydrodipicolinate synthase: dapA (PKF023_08770).
4) (2S,4S)-4-Hydroxy-2,3,4,5-tetrahydrodipicolinate <=> 2,3,4,5-Tetrahydrodipicolinate. 2,3,4,5-Tetrahydrodipicolinate + NAD+ + H2O <=> (2S,4S)-4-Hydroxy-2,3,4,5-tetrahydrodipicolinate + NADH + H+ (R04198, EC 1.17.1.8). Catalysed by 4-hydroxy-tetrahydrodipicolinate reductase: dapB (PKF023_02400). Alternatively: 2,3,4,5-Tetrahydrodipicolinate + NADP+ + H2O <=> (2S,4S)-4-Hydroxy-2,3,4,5-tetrahydrodipicolinate + NADPH + H+ (R04199, EC 1.17.1.8). Catalysed by 4-hydroxy-tetrahydrodipicolinate reductase: dapB.
5) 2,3,4,5-Tetrahydrodipicolinate <=> N-Succinyl-2-L-amino-6-oxoheptanedioate. Succinyl-CoA + 2,3,4,5-Tetrahydrodipicolinate + H2O <=> CoA + N-Succinyl-2-L-amino-6-oxoheptanedioate (R04365, EC 2.3.1.117). Catalysed by 2,3,4,5-tetrahydropyridine-2,6-dicarboxylate N-succinyltransferase: dapD (PKF023_05560).
6) N-Succinyl-2-L-amino-6-oxoheptanedioate <=> N-Succinyl-LL-2,6-diaminoheptanedioate. N-Succinyl-LL-2,6-diaminoheptanedioate + 2-Oxoglutarate <=> N-Succinyl-2-L-amino-6-oxoheptanedioate + L-Glutamate (R04475, EC 2.6.1.17). Catalysed by acetylornithine/N-succinyldiaminopimelate aminotransferase: argD (PKF023_15750).

Name of this pathway: Metabolic pathways - Polynucleobacter yangtzensis
KEGG pathway pyt01100
Class: Pathway map
